NAD Metabolism in an organism or community that the file does not name
Subsystem of GCF_001425355 (apachecolab/GEM-Generation-Pipeline), a genome-scale metabolic model of an organism or community that the file does not name. It holds 6 reactions and 7 genes.
The model file names no subsystems; reactions are grouped by the subsystem or pathway that their identifiers have in BiGG, VMH, KEGG or MetaCyc, so a group may be only a fragment of its pathway.

1. Deamino-NAD+ nucleotidohydrolase (DNADDP), EC 3.6.1.22, 3.6.1.9
   Deamino-NAD+ + H2O -> AMP + 2 H+ + Nicotinate D-ribonucleotide  (cytosol)
   Genes: WP_055983856.1 or WP_055986553.1

2. 5'-nucleotidase (NT5C), EC 3.1.3.-, 3.1.3.5
   H2O + Nicotinate D-ribonucleotide -> Nicotinate D-ribonucleoside + Phosphate  (cytosol)
   Genes: WP_055982515.1 or WP_055985792.1

3. Nicotinate-mononucleotide adenylyltransferase (NADS2), EC 6.3.5.1
   ATP + Deamino-NAD+ + L-Glutamine + H2O -> AMP + L-Glutamate + H+ + Nicotinamide adenine dinucleotide + Diphosphate  (cytosol)
   Genes: WP_055987979.1

4. Nicotinamide ribonucleotide phosphohydrolase (NMNHYD), EC 3.1.3.-, 3.1.3.5
   H2O + NMN -> Phosphate + N Ribosylnicotinamide  (cytosol)
   Genes: WP_055982515.1 or WP_055985792.1

5. Purine nucleoside phosphorylase (PNP), EC 2.4.2.1
   Phosphate + N Ribosylnicotinamide <-> H+ + Nicotinamide + Alpha-D-Ribose 1-phosphate  (cytosol)
   Genes: WP_055982434.1 or WP_055983882.1

6. Nucleotide phosphatase (NP1), EC 2.4.2.1
   H+ + Nicotinate + Alpha-D-Ribose 1-phosphate -> Nicotinate D-ribonucleoside + Phosphate  (cytosol)
   Genes: WP_055983882.1

Genes: WP_055983856.1, WP_055986553.1, WP_055987979.1, WP_055982515.1, WP_055985792.1, WP_055983882.1, WP_055982434.1